MALME_3M (SysBioChalmers/EnzymeConstrained_humanModels), a genome-scale metabolic model of Homo sapiens: subsystems with one or two reactions

Nitrogen metabolism
1. HMR_5407, EC 4.2.1.1
   CO2 + H2O ⇌ carbonate  (extracellular)
   Genes: CA12 or CA14 or NAE1 or CA5B or CA8 or CA13
   Evidence: PMID 10938543, 11493685, 12713833, 12747791, 14640555, 17259996, 17504134, 17826101, 7011879, 7672338

Fatty acid desaturation (odd-chain)
1. Stearoyl Coenzyme A 9-Desaturase (HMR_2288), EC 1.14.19.1
   H+ + heptadecanoyl-CoA + NADPH + O2 → (10Z)-heptadecenoyl-CoA + 2 H2O + NADP+  (cytosol)
   Genes: SCD or SCD5
2. Stearoyl Coenzyme A 9-Desaturase (HMR_2289), EC 1.14.19.1
   H+ + heptadecanoyl-CoA + NADPH + O2 → 9-heptadecenoyl-CoA + 2 H2O + NADP+  (cytosol)
   Genes: SCD or SCD5

Lipoic acid metabolism
1. Dihydrolipoyl Dehydrogenase (HMR_6397), EC 1.8.1.4
   H+ + lipoic acid + NADH ⇌ dihydrolipoate + NAD+  (cytosol)
   Genes: DLD

Beta oxidation of odd-chain fatty acids (peroxisomal)
1. HMR 3056 (HMR_3056)
   10 CoA + 10 H2O + 10 NAD+ + 10 O2 + tricosanoyl-CoA → 10 acetyl-CoA + 10 H+ + 10 H2O2 + 10 NADH + propanoyl-CoA  (peroxisome)
   Evidence: PMID 16756494

Glucocorticoid biosynthesis
1. 3Beta-Hydroxy-Delta5-Steroid Dehydrogenase (HMR_1979), EC 1.1.1.145
   NAD+ + pregnenolone → H+ + NADH + pregn-5-ene-3,20-dione  (cytosol)
   Genes: HSD3B2
   Evidence: PMID 2243100, 2770297, 1944309, 12832414
2. Steroid Delta-Isomerase (HMR_1980), EC 5.3.3.1
   pregn-5-ene-3,20-dione → progesterone  (cytosol)
   Genes: HSD3B2
   Evidence: PMID 2243100, 2770297, 1944309, 12832414

Heme synthesis
1. Protoporphyrinogen Oxidase, Mitochondrial (PPPGOm), EC 1.3.3.4
   3 O2 + 2 protoporphyrinogen IX → 6 H2O + 2 protoporphyrin  (mitochondria)
   Genes: PPOX
   Evidence: PMID 8771201
2. Ferrochelatase, Mitochondrial (FCLTm), EC 4.99.1.1
   Fe2+ + protoporphyrin → 2 H+ + heme  (mitochondria)
   Genes: FECH
   Evidence: PMID 7983009

Heme degradation
1. Heme Oxygenase 1 (HOXG), EC 1.14.99.3
   5 H+ + heme + 3 NADPH + 3 O2 → biliverdin + CO + Fe2+ + 3 H2O + 3 NADP+  (cytosol)
   Genes: HMOX1 or HMOX2
   Evidence: PMID 16356137
2. UDP-Glucuronosyltransferase 1-10 Precursor, Cytosol (UGT1A10c)
   bilirubin + UDP-glucuronate ⇌ bilirubin-monoglucuronoside + UDP  (cytosol)
   Evidence: PMID 21749716

Phenylalanine metabolism
1. Phenylalanine Transaminase, Mitochondrial (PHETA1m), EC 2.6.1.58
   AKG + phenylalanine ⇌ glutamate + phenylpyruvate  (mitochondria)
   Genes: GOT2

Urea cycle
1. Carbon-Dioxide:Ammonia Ligase (ADP-Forming, Carbamate-Phosphorylating) (r0034), EC 6.3.4.16
   2 ATP + CO2 + H2O + NH4+ → 2 ADP + carbamoyl-phosphate + 3 H+ + Pi  (mitochondria)
   Genes: CPS1
   Evidence: PMID 15897806, 175068, 2893372, 3886433, 4347313, 7248316

Vitamin B2 metabolism
1. FAD Diphosphatase (FADDPle), EC 3.6.1.18, 3.6.1.9
   FAD + H2O → AMP + 2 H+ + FMN  (extracellular)
   Genes: ENPP1

CoA synthesis
1. Phosphopantothenate-Cysteine Ligase (PPNCL3), EC 3.1.3.4
   ATP + cysteine + D-4-phosphopantothenate → (R)-4-phosphopantothenoyl-cysteine + AMP + H+ + PPi  (cytosol)
   Genes: PPCS